# De Novo Triacylglycerol Biosynthesis TG(18:0/16:0/20:3(8Z,11Z,14Z)) (SMP0032940, PW033842)

Organism: Homo sapiens
Category: Metabolite Pathway / Metabolic

## Description
A triglyceride (TG, triacylglycerol, TAG, or triacylglyceride) is an ester derived from glycerol and three fatty acids. Triglycerides are the main constituents of body fat in humans and other animals, as well as vegetable fat. They are also present in the blood to enable the bidirectional transference of adipose fat and blood glucose from the liver, and are a major component of human skin oils. (Wikipedia) De novo biosynthesis of triglycerides is also known as the phosphatidic acid pathway, and it is mainly associated with the liver and adipose tissue. All membrane-localized enzymes are coloured dark green in the image. First, dihydroxyacetone phosphate (or glycerone phosphate) from glycolysis is used by the cytosolic enzyme glycerol-3-phosphate dehydrogenase [NAD(+)] to synthesize sn-glycerol 3-phosphate. Second, the mitochondrial outer membrane enzyme glycerol-3-phosphate acyltransferase esterifies an acyl-group to the sn-1 position of sn-glycerol 3-phosphate to form 1-acyl-sn-glycerol 3-phosphate (lysophosphatidic acid or LPA). The next three steps are localized to the endoplasmic reticulum membrane. The enzyme 1-acyl-sn-glycerol-3-phosphate acyltransferase converts LPA into phosphatidic acid (1,2-diacyl-sn-glycerol 3-phosphate) by esterifying an acyl-group to the sn-2 position of the glycerol backbone. Next, magnesium-dependent phosphatidate phosphatase catalyzes the conversion of phosphatidic acid into diacylglycerol. Last, the enzyme diacylglycerol O-acyltransferase synthesizes triacylglycerol from diacylglycerol and a fatty acyl-CoA.

## Reactions and transport
1. NADH + Dihydroxyacetone phosphate + Hydrogen Ion => NAD + Glycerol 3-phosphate; enzyme: Glycerol-3-phosphate dehydrogenase [NAD(+)], cytoplasmic (GPD1)
2. Stearoyl-CoA + Glycerol 3-phosphate => Coenzyme A + LPA(18:0/0:0); enzyme: Glycerol-3-phosphate acyltransferase 1, mitochondrial (GPAM)
3. LPA(18:0/0:0) + Palmityl-CoA => Coenzyme A + PA(18:0/16:0); enzyme: 1-acyl-sn-glycerol-3-phosphate acyltransferase alpha (AGPAT1)
4. Water + PA(18:0/16:0) => Phosphate + DG(18:0/16:0/0:0); enzyme: Phosphatidate phosphatase LPIN1 (LPIN1)
5. Dihomo-gamma-Linolenoyl-CoA + DG(18:0/16:0/0:0) => Coenzyme A + TG(18:0/16:0/20:3(8Z,11Z,14Z)); enzyme: Diacylglycerol O-acyltransferase 1 (DGAT1)

## Linked pathways
Glycolysis via Dihydroxyacetone phosphate

## Proteins
1-acyl-sn-glycerol-3-phosphate acyltransferase alpha (AGPAT1, Q99943); Diacylglycerol O-acyltransferase 1 (DGAT1, O75907); Glycerol-3-phosphate acyltransferase 1, mitochondrial (GPAM, Q9HCL2); Glycerol-3-phosphate dehydrogenase [NAD(+)], cytoplasmic (GPD1, P21695); Phosphatidate phosphatase LPIN1 (LPIN1, Q14693)

## Metabolites
Coenzyme A; DG(18:0/16:0/0:0); Dihomo-gamma-Linolenoyl-CoA; Dihydroxyacetone phosphate; Glycerol 3-phosphate; Hydrogen Ion; LPA(18:0/0:0); NAD; NADH; PA(18:0/16:0); Palmityl-CoA; Phosphate; Stearoyl-CoA; TG(18:0/16:0/20:3(8Z,11Z,14Z)); Water

## References
PMID 18238778, PMID 21873652, PMID 16214399, PMID 8944226, PMID 24549054, PMID 7772607, PMID 14702039, PMID 17974005